L-isoleucine biosynthesis V in Diaphorobacter nitroreducens
Subsystem of Diaphorobacter-nitroreducens (paromita98/RECONSTRUCTION-OF-GENOME-SCALE-METABOLIC-MODEL), a genome-scale metabolic model of Diaphorobacter nitroreducens. It holds 7 reactions and 2 genes.

1. Acetate:CoA ligase (AMP-forming) (rxn00175_c0), EC 6.2.1.1
   ATP + CoA + Acetate → PPi + H+ + AMP + Acetyl-CoA  (cytosol)
   Genes: NZ_CP016278_1_1104183_1102306 or NZ_CP016278_1_2157925_2155946

2. ATP:acetate adenylyltransferase (rxn00226_c0), EC 6.2.1.1
   ATP + Acetate → PPi + Acetyl adenylate  (cytosol)
   Genes: NZ_CP016278_1_1104183_1102306 or NZ_CP016278_1_2157925_2155946

3. acetyl adenylate:CoA acetyltransferase (rxn00176_c0), EC 6.2.1.1
   CoA + Acetyl adenylate → H+ + AMP + Acetyl-CoA  (cytosol)
   Genes: NZ_CP016278_1_1104183_1102306 or NZ_CP016278_1_2157925_2155946

4. L-Leucine:2-oxoglutarate aminotransferase (rxn00806_c0), EC 2.6.1.42
   2-Oxoglutarate + L-Leucine ⇌ L-Glutamate + 4MOP  (cytosol)

5. L-Valine:2-oxoglutarate aminotransferase (rxn00903_c0), EC 2.6.1.42
   2-Oxoglutarate + L-Valine ⇌ L-Glutamate + 3-Methyl-2-oxobutanoate  (cytosol)

6. L-Isoleucine:2-oxoglutarate aminotransferase (rxn01575_c0), EC 2.6.1.42
   2-Oxoglutarate + L-Isoleucine ⇌ L-Glutamate + 3MOP  (cytosol)

7. 2-oxobutanoate:ferredoxin 2-oxidoreductase (CoA-propionylating) (rxn05940_c0), EC 1.2.7.1, 1.2.7.2
   CoA + 2-Oxobutyrate + 2 Oxidizedferredoxin → H+ + CO2 + Propionyl-CoA + 2 Reducedferredoxin  (cytosol)